A KEGG organism pathway
Organism: Pseudomonas sp. W03 (Prokaryotes > Bacteria > other Gammaproteobacteria > Pseudomonas)
Projected from a reference pathway through KEGG orthologs, so not all of it need apply to this organism.

Interactions and regulation (reference wiring, genes placed by orthology)
- The complex of SD196_02000 [chpC] + SD196_01975 [pilI] + SD196_01980 [pilJ] + SD196_01990 [chpA] activates pilH and pilG by phosphorylation.
- pilG activates SD196_09695 [adenylate cyclase].
- SD196_09695 [adenylate cyclase] is linked to crp/SD196_26115 [crp] via 3',5'-Cyclic AMP.
- crp/SD196_26115 [crp] represses expression of SD196_08830 [flrA].
- pilH inhibits SD196_09695 [adenylate cyclase].
- SD196_18115 [sagS] activates SD196_08900 [hptB] by phosphorylation.
- SD196_08900 [hptB] activates SD196_08895 [hsbR] by phosphorylation.
- SD196_08895 [hsbR] inhibits SD196_08890 [hsbA] by phosphorylation.
- SD196_08890 [hsbA] inhibits flgM.
- flgM inhibits fliA.
- SD196_09990 [two-component system, sensor histidine kinase] activates SD196_08900 [hptB] by phosphorylation.
- nahK activates SD196_08900 [hptB] by phosphorylation.
- SD196_03680 [ladS] activates SD196_20225 [barA].
- SD196_20225 [barA] activates uvrY by phosphorylation.
- csrA represses expression of tssK group (tssK, tssA, tssB, tssC, tssG, tssH, SD196_17255 [impL], SD196_17285 [hcp]) and SD196_00445 [algA]/SD196_21790 [algA]/SD196_25420 [algA].
- csrA indirectly inhibits SD196_22450 [sadC].
- The complex of SD196_20830 [wspA] + SD196_20825 [wspB]/SD196_20815 [wspD] + SD196_20810 [wspE] activates SD196_20800 [wspR] and SD196_20805 [wspF] by phosphorylation.
- SD196_20805 [wspF] inhibits SD196_20830 [wspA].
- SD196_24035 [retS] inhibits SD196_20225 [barA].
- 3',5'-Cyclic diGMP activates SD196_21745 [alg44] and SD196_24480 [fimX].
- 3',5'-Cyclic diGMP inhibits SD196_08830 [flrA].
- 3',5'-Cyclic diGMP is linked to SD196_07720 [fimW]/SD196_24475 [fimW] (relation type not given).
- SD196_08830 [flrA] represses expression of SD196_00445 [algA]/SD196_21790 [algA]/SD196_25420 [algA].

Genes
- SD196_01980: methyl-accepting chemotaxis protein [K02660]
- SD196_01975: chemotaxis protein CheW [K02659]
- SD196_01990: Hpt domain-containing protein [K06596]
- SD196_02000: chemotaxis protein CheW [K06598]
- pilH (SD196_01970): (GenBank) twitching motility response regulator PilH [K02658]
- pilG (SD196_01965): (GenBank) twitching motility response regulator PilG [K02657]
- SD196_09695: adenylate/guanylate cyclase domain-containing protein [K01768; EC 4.6.1.1]
- cpdA (SD196_24540): (GenBank) 3',5'-cyclic-AMP phosphodiesterase [K03651; EC 3.1.4.53]
- crp (SD196_02820): (GenBank) cAMP-activated global transcriptional regulator CRP [K10914]
- SD196_26115: Crp/Fnr family transcriptional regulator [K10914]
- SD196_08830: sigma-54 dependent transcriptional regulator [K10941]
- trpE (SD196_02690): (GenBank) anthranilate synthase component I [K01657; EC 4.1.3.27]
- SD196_02805: aminodeoxychorismate/anthranilate synthase component II [K01658; EC 4.1.3.27]
- SD196_20225: ATP-binding protein [K07678; EC 2.7.13.3]
- SD196_03680: 7TM diverse intracellular signaling domain-containing protein [K20971]
- SD196_24035: response regulator [K20972]
- uvrY (SD196_11355): (GenBank) UvrY/SirA/GacA family response regulator transcription factor [K07689]
- csrA (SD196_08625): (GenBank) carbon storage regulator CsrA [K03563]
- SD196_18115: response regulator [K20973; EC 2.7.13.3]
- SD196_09990: ATP-binding protein [K20974; EC 2.7.13.3]
- nahK (SD196_14140): (GenBank) hybrid sensor histidine kinase/response regulator NahK/ErcS' [K20975; EC 2.7.13.3]
- SD196_08900: Hpt domain-containing protein [K20976]
- SD196_08895: SpoIIE family protein phosphatase [K20977]
- SD196_08890: STAS domain-containing protein [K20978]
- flgM (SD196_08730): (GenBank) flagellar biosynthesis anti-sigma factor FlgM [K02398]
- fliA (SD196_08970): (GenBank) RNA polymerase sigma factor FliA [K02405]
- SD196_17255: type VI secretion protein IcmF/TssM N-terminal domain-containing protein [K11891]
- tssK (SD196_17265): (GenBank) type VI secretion system baseplate subunit TssK [K11893]
- tssA (SD196_17250): (GenBank) type VI secretion system protein TssA [K11902]
- tssB (SD196_17275): (GenBank) type VI secretion system contractile sheath small subunit [K11901]
- tssC (SD196_17280): (GenBank) type VI secretion system contractile sheath large subunit [K11900]
- SD196_17285: Hcp family type VI secretion system effector [K11903]
- tssG (SD196_17300): (GenBank) type VI secretion system baseplate subunit TssG [K11895]
- tssH (SD196_17305): (GenBank) type VI secretion system ATPase TssH [K11907]
- SD196_20830: methyl-accepting chemotaxis protein [K13487]
- SD196_20810: hybrid sensor histidine kinase/response regulator [K13490]
- SD196_20825: chemotaxis protein CheW [K13488]
- SD196_20815: chemotaxis protein CheW [K13489]
- SD196_20805: chemotaxis response regulator protein-glutamate methylesterase [K13491; EC 3.1.1.61]
- SD196_20800: PleD family two-component system response regulator [K11444; EC 2.7.7.65]
- SD196_22450: GGDEF domain-containing protein [K21019; EC 2.7.7.65]
- siaD (SD196_00640): (GenBank) biofilm regulation diguanylate cyclase SiaD [K21020; EC 2.7.7.65]
- SD196_10220: EAL domain-containing protein [K21023; EC 2.7.7.65]
- SD196_22640: EAL domain-containing protein [K21024; EC 3.1.4.52]
- SD196_00445: mannose-1-phosphate guanylyltransferase/mannose-6-phosphate isomerase [K16011; EC 2.7.7.13, 5.3.1.8]
- SD196_21790: mannose-1-phosphate guanylyltransferase/mannose-6-phosphate isomerase [K16011; EC 2.7.7.13, 5.3.1.8]
- SD196_25420: mannose-1-phosphate guanylyltransferase/mannose-6-phosphate isomerase [K16011; EC 2.7.7.13, 5.3.1.8]
- SD196_21745: PilZ domain-containing protein [K19291; EC 2.4.1.33]
- SD196_24480: EAL domain-containing protein [K21025]
- SD196_07720: PilZ domain-containing protein [K23127]
- SD196_24475: molecular chaperone [K23127]

Name of this pathway: Biofilm formation - Pseudomonas aeruginosa - Pseudomonas sp. W03
KEGG pathway pswo02025
Class: Cellular Processes > Cellular community - prokaryotes

Surface colonization and subsequent biofilm formation and development provide numerous advantages to microorganisms. The main key actors relevant in the regulation of biofilm formation by Pseudomonas aeruginosa include cAMP/Vfr signaling, quorum sensing (QS) systems, Gac/Rsm pathway, and c-di-GMP signaling. cAMP/Vfr signaling regulates the transcription of hundreds of genes encoding diverse virulence factors, including the type 2 secretion system and type 3 secretion system and their associated toxins, type IV pili, and flagella. It is demonstrated that the accumulation of cAMP inhibits the attachment phase of biofilm formation. The QS systems are arranged hierarchically with the las system positively regulating both the rhl and PQS systems. These three QS systems are involved in the regulation of virulence factor production, biofilm maturation, and motility phenotypes. GacS/GacA two-component system is promoting the expression of two small regulatory RNAs, RsmY and RsmZ, which sequester the translational repressor RsmA. Titration of RsmA induces the production of sessile and biofilm determinants, whereas free RsmA leads to a planktonic and more virulent lifestyle. c-di-GMP is a ubiquitous bacterial second messenger. Synthesis and degradation of c-di-GMP is facilitated by diguanylate cyclases (DGC) and phosphodiesterases (PDE). High intracellular levels of c-di-GMP evoke the processes leading to the production of biofilm matrix, while a decrease in its level causes an increase in cell motility and transition into the planktonic forms of growth.
